One subsystem of SRR9221915.asm1 (Gibbons-Lab/2021_microbiome_course_data), a genome-scale metabolic model of an organism or community that the file does not name: 167 reactions and 105 genes (part 1 of 2).
The model file names no subsystems; reactions are grouped by the subsystem or pathway that their identifiers have in BiGG, VMH, KEGG or MetaCyc, so a group may be only a fragment of its pathway.

- 1,3-Propanediol [periplasm] <-> 1,3-Propanediol [cytosol]. 1,3-propanediol transporter (facilitated diffusion, periplasm), no gene assigned. MetaNetX MNXR94692.
- 2,5-diketo-D-gluconate [periplasm] + H+ [periplasm] -> 2,5-diketo-D-gluconate [cytosol] + H+ [cytosol]. 2 5 diketo D gluconate transport via proton symport  reversible  periplasm, no gene assigned.
- 2-Acyl-sn-glycero-3-phosphoethanolamine (n-C12:0) [periplasm] -> 2-Acyl-sn-glycero-3-phosphoethanolamine (n-C12:0) [cytosol]. 2-Acyl-sn-glycero-3-phosphoethanolamine (n-C12:0) transporter via facilitated diffusion (periplasm), no gene assigned. MetaNetX MNXR94750.
- 2-Acyl-sn-glycero-3-phosphoethanolamine (n-C14:1) [periplasm] -> 2-Acyl-sn-glycero-3-phosphoethanolamine (n-C14:1) [cytosol]. 2-Acyl-sn-glycero-3-phosphoethanolamine (n-C14:1) transporter via facilitated diffusion (periplasm), no gene assigned. MetaNetX MNXR94752.
- 2-Acyl-sn-glycero-3-phosphoethanolamine (n-C18:1) [periplasm] -> 2-Acyl-sn-glycero-3-phosphoethanolamine (n-C18:1) [cytosol]. 2-Acyl-sn-glycero-3-phosphoethanolamine (n-C18:1) transporter via facilitated diffusion (periplasm), no gene assigned. MetaNetX MNXR94756.
- 2-Acyl-sn-glycero-3-phosphoglycerol (n-C14:0) [periplasm] -> 2-Acyl-sn-glycero-3-phosphoglycerol (n-C14:0) [cytosol]. 2-Acyl-sn-glycero-3-phosphoglycerol (n-C14:0) transporter via facilitated diffusion (periplasm), no gene assigned. MetaNetX MNXR94765.
- 2-Acyl-sn-glycero-3-phosphoglycerol (n-C16:0) [periplasm] -> 2-Acyl-sn-glycero-3-phosphoglycerol (n-C16:0) [cytosol]. 2-Acyl-sn-glycero-3-phosphoglycerol (n-C16:0) transporter via facilitated diffusion (periplasm), no gene assigned. MetaNetX MNXR94767.
- 2-Acyl-sn-glycero-3-phosphoglycerol (n-C18:0) [periplasm] -> 2-Acyl-sn-glycero-3-phosphoglycerol (n-C18:0) [cytosol]. 2-Acyl-sn-glycero-3-phosphoglycerol (n-C18:0) transporter via facilitated diffusion (periplasm), no gene assigned. MetaNetX MNXR94769.
- 2-Acyl-sn-glycero-3-phosphoglycerol (n-C18:1) [periplasm] -> 2-Acyl-sn-glycero-3-phosphoglycerol (n-C18:1) [cytosol]. 2-Acyl-sn-glycero-3-phosphoglycerol (n-C18:1) transporter via facilitated diffusion (periplasm), no gene assigned. MetaNetX MNXR94770.
- 2-Dehydro-D-gluconate [periplasm] + H+ [periplasm] -> 2-Dehydro-D-gluconate [cytosol] + H+ [cytosol]. 2 ketogluconate transporter, no gene assigned. MetaNetX MNXR94790.
- 4-aminobenzoyl-glutamate [periplasm] + H+ [periplasm] -> 4-aminobenzoyl-glutamate [cytosol] + H+ [cytosol]. P-aminobenzoyl glutamate:H+ symporter, encoded by k141_17_18.
- Acetoacetate [periplasm] + H+ [periplasm] -> Acetoacetate [cytosol] + H+ [cytosol]. Acetoacetate transport via proton symport  (periplasm), encoded by k141_54_198. MetaNetX MNXR95207.
- Adenine [periplasm] + H+ [periplasm] -> Adenine [cytosol] + H+ [cytosol]. Adenine transport via proton symport (reversible) (periplasm), encoded by k141_11_41. Rhea 28719, 28720; MetaNetX MNXR95446.
- D-Alanyl-D-alanine [periplasm] + ATP [cytosol] + H2O [cytosol] -> ADP [cytosol] + D-Alanyl-D-alanine [cytosol] + H+ [cytosol] + Phosphate [cytosol]. D-alanyl-D-alanine (DalaDala) transport via ABC system (periplasm), encoded by (k141_15_95 and k141_59_33) or (k141_15_92 and k141_15_95 and k141_59_33) or (k141_15_92 and k141_15_96 and k141_39_122 and k141_39_125) or (k141_15_92 and k141_15_96 and k141_39_122 and k141_59_33) or (k141_15_96 and k141_39_122 and k141_39_125 and k141_59_33) or (k141_15_92 and k141_15_93 and k141_15_96 and k141_39_122 and k141_39_125) or (k141_15_92 and k141_15_94 and k141_15_96 and k141_39_122 and k141_59_33). MetaNetX MNXR95677.
- L-Alanine [periplasm] + ATP [cytosol] + H2O [cytosol] -> ADP [cytosol] + L-Alanine [cytosol] + H+ [cytosol] + Phosphate [cytosol]. L-alanine transport via ABC system (periplasm), encoded by (k141_47_139 and k141_47_141 and k141_59_7 and k141_59_9) or (k141_47_140 and k141_47_141 and k141_59_7 and k141_59_8). MetaNetX MNXR95703.
- L-Alanine [periplasm] + Sodium [periplasm] -> L-Alanine [cytosol] + Sodium [cytosol]. L-alanine transport in via sodium symport (periplasm), encoded by k141_47_35. Rhea 29283, 29284; MetaNetX MNXR95692.
- D-Allose [periplasm] + ATP [cytosol] + H2O [cytosol] -> ADP [cytosol] + D-Allose [cytosol] + H+ [cytosol] + Phosphate [cytosol]. D-allose transport via ABC system (periplasm), encoded by k141_54_152 and k141_54_153 and k141_54_154. MetaNetX MNXR95775.
- Ampicillin [periplasm] -> Ampicillin [cytosol]. Ampicilin transport  periplasm, no gene assigned.
- Agmatine [cytosol] + L-Arginine [periplasm] <-> Agmatine [periplasm] + L-Arginine [cytosol]. Arginine/agmatine antiport (periplasm), encoded by k141_39_307. Rhea 29651, 29652; MetaNetX MNXR95938.
- L-Arginine [periplasm] + ATP [cytosol] + H2O [cytosol] -> ADP [cytosol] + L-Arginine [cytosol] + H+ [cytosol] + Phosphate [cytosol]. L-arginine transport via ABC system (periplasm) (EC 3.6.3.21), encoded by k141_18_24 or k141_18_26 or k141_55_20 or (k141_18_24 and k141_18_25) or (k141_18_26 and k141_18_27) or (k141_39_208 and k141_39_210) or (k141_39_208 and k141_55_20) or (k141_18_27 and k141_39_209 and k141_55_19). Rhea 29879, 29880; MetaNetX MNXR95952.
- L-Arginine [periplasm] + H+ [periplasm] -> L-Arginine [cytosol] + H+ [cytosol]. L lysine transport in via proton symport  periplasm, encoded by k141_47_68.
- L-Aspartate [periplasm] + ATP [cytosol] + H2O [cytosol] -> ADP [cytosol] + L-Aspartate [cytosol] + H+ [cytosol] + Phosphate [cytosol]. L-aspartate transport via ABC system (periplasm) (EC 3.6.3.21), encoded by (k141_18_26 and k141_18_27) or (k141_18_27 and k141_39_209) or (k141_18_27 and k141_39_209 and k141_55_19). Rhea 29039, 29040; MetaNetX MNXR96103.
- L-Aspartate [periplasm] + Succinate [cytosol] <-> L-Aspartate [cytosol] + Succinate [periplasm]. Succinate:aspartate antiporter (periplasm), encoded by k141_47_87 or k141_54_335. Rhea 29343, 29344; MetaNetX MNXR104611.
- Succinate [periplasm] <-> Succinate [cytosol]. Succinate transport via diffusion in (periplasm), no gene assigned.
- Fumarate [periplasm] + Succinate [cytosol] <-> Fumarate [cytosol] + Succinate [periplasm]. Succinate:fumarate antiporter (periplasm), encoded by k141_47_87 or k141_54_335. Rhea 29323, 29324; MetaNetX MNXR104633.
- 2 H+ [periplasm] + Succinate [periplasm] -> 2 H+ [cytosol] + Succinate [cytosol]. Succinate transport via proton symport (2 H) (periplasm), encoded by k141_39_173 or k141_54_357. Rhea 29303, 29304; MetaNetX MNXR104620.
- L-Malate [periplasm] + Succinate [cytosol] <-> L-Malate [cytosol] + Succinate [periplasm]. Succinate:malate antiporter (periplasm), encoded by k141_47_87 or k141_54_335. Rhea 29327, 29328; MetaNetX MNXR97456.
- 3 H+ [periplasm] + Succinate [periplasm] -> 3 H+ [cytosol] + Succinate [cytosol]. Succintate transport via proton symport (3 H) (periplasm), encoded by k141_54_335. MetaNetX MNXR104621.
- Succinate [cytosol] + D-tartrate [periplasm] <-> Succinate [periplasm] + D-tartrate [cytosol]. Succinate:D-tartrate antiporter (periplasm), encoded by k141_54_335. Rhea 34763, 34764; MetaNetX MNXR104642.
- Succinate [cytosol] + L-tartrate [periplasm] <-> Succinate [periplasm] + L-tartrate [cytosol]. Tartrate/succinate antiporter (periplasm), encoded by k141_19_98. Rhea 29259, 29260; MetaNetX MNXR104723.
- D-tartrate [periplasm] <-> D-tartrate [cytosol]. D Tartrate facilitated transport periplasm, encoded by k141_19_40. Rhea 35199, 35200; MetaNetX MNXR104722.
- L-Aspartate [periplasm] + 2 H+ [periplasm] -> L-Aspartate [cytosol] + 2 H+ [cytosol]. Aspartate transport via proton symport (2 H) (periplasm), encoded by k141_39_173 or k141_54_357. Rhea 29287, 29288; MetaNetX MNXR96104.
- L-Aspartate [periplasm] + 3 H+ [periplasm] -> L-Aspartate [cytosol] + 3 H+ [cytosol]. L-asparate transport via proton symport (3 H) (periplasm), encoded by k141_54_335. MetaNetX MNXR96105.
- L-Aspartate [periplasm] + H+ [periplasm] -> L-Aspartate [cytosol] + H+ [cytosol]. L-aspartate transport in via proton symport (periplasm), encoded by k141_39_173. MetaNetX MNXR96106.
- Butyrate (n-C4:0) [periplasm] + H+ [periplasm] -> Butyrate (n-C4:0) [cytosol] + H+ [cytosol]. Butyrate transport via proton symport, reversible (periplasm), encoded by k141_54_198. MetaNetX MNXR96353.
- ATP [cytosol] + Calcium [periplasm] + H2O [cytosol] -> ADP [cytosol] + Calcium [cytosol] + H+ [cytosol] + Phosphate [cytosol]. Calcium transport via ABC system (periplasm) (EC 3.6.3.8), encoded by k141_26_7 or k141_39_246. Rhea 18105, 18106; MetaNetX MNXR96434.
- ATP [cytosol] + Cys Gly [periplasm] + H2O [cytosol] -> ADP [cytosol] + Cys Gly [cytosol] + H+ [cytosol] + Phosphate [cytosol]. L-Cysteinylglycine (Cys-Gly) transport via ABC system (periplasm), encoded by (k141_15_92 and k141_15_96 and k141_39_122 and k141_39_125) or (k141_15_92 and k141_15_96 and k141_39_122 and k141_59_33) or (k141_15_96 and k141_39_122 and k141_39_125 and k141_59_33) or (k141_15_92 and k141_15_93 and k141_15_96 and k141_39_122 and k141_39_125) or (k141_15_92 and k141_15_94 and k141_15_96 and k141_39_122 and k141_59_33). MetaNetX MNXR96656.
- Trans-Cinnamate [cytosol] <-> Trans-Cinnamate [periplasm]. Cinnamic acid transport  diffusion  periplasm, no gene assigned.
- Chloramphenicol [periplasm] -> Chloramphenicol [cytosol]. Chloramphenicol transport via diffusion  periplasm to cytosol, no gene assigned.
- CO2 [periplasm] <-> CO2 [cytosol]. CO2 transporter via diffusion (periplasm), spontaneous (no gene). MetaNetX MNXR96810.
- ATP [cytosol] + Copper [periplasm] + H2O [cytosol] -> ADP [cytosol] + Copper [cytosol] + H+ [cytosol] + Phosphate [cytosol]. Copper transport via ABC system (periplasm) (EC 3.6.3.4), encoded by k141_54_43 or (k141_47_29 and k141_47_30). Rhea 10376, 10377; MetaNetX MNXR96952.
- ATP [cytosol] + D-Cysteine [periplasm] + H2O [cytosol] -> ADP [cytosol] + D-Cysteine [cytosol] + H+ [cytosol] + Phosphate [cytosol]. D-cysteine uptake via ABC system (periplasm), no gene assigned. MetaNetX MNXR96996.
- Carbon monoxide [periplasm] <-> Carbon monoxide [cytosol]. Co transport via diffusion (periplasm to cytosol), spontaneous (no gene). MetaNetX MNXR96863.
- D-Alanine [periplasm] + ATP [cytosol] + H2O [cytosol] -> ADP [cytosol] + D-Alanine [cytosol] + H+ [cytosol] + Phosphate [cytosol]. D-alanine transport via ABC peptide transporter, encoded by k141_47_140 and k141_47_141 and k141_59_7 and k141_59_8.
- ATP [cytosol] + CoA [cytosol] + H+ [periplasm] + Pentanoate [periplasm] -> AMP [cytosol] + H+ [cytosol] + Diphosphate [cytosol] + Pentanoyl-CoA [cytosol]. Fatty-acid--CoA ligase (pentanoate / valerate transport via vectoral Co-A coupling), encoded by k141_39_215. MetaNetX MNXR99203.
- FAD [cytosol] -> FAD [periplasm]. FAD transporter, periplasm, encoded by k141_62_73.
- Iron (Fe3+) [periplasm] + GTP [cytosol] + H2O [cytosol] -> Iron (Fe3+) [cytosol] + GDP [cytosol] + H+ [cytosol] + Phosphate [cytosol]. Iron (III) transport via ABC system (GTP) (periplasm), encoded by k141_15_100. MetaNetX MNXR99513.
- ATP [cytosol] + Enterochelin [cytosol] + H2O [cytosol] -> ADP [cytosol] + Enterochelin [periplasm] + H+ [cytosol] + Phosphate [cytosol]. Enterochelin transport2 via ABC system periplasm, encoded by k141_15_62 or k141_47_78. MetaNetX MNXR99542.
- Fumarate [periplasm] + 2 H+ [periplasm] -> Fumarate [cytosol] + 2 H+ [cytosol]. Fumarate transport via proton symport (2 H) (periplasm), encoded by k141_39_173 or k141_54_357. Rhea 29331, 29332; MetaNetX MNXR99711.
- Fumarate [periplasm] + 3 H+ [periplasm] -> Fumarate [cytosol] + 3 H+ [cytosol]. Fumarate transport via proton symport (3 H) (periplasm), encoded by k141_47_87 or k141_54_335. MetaNetX MNXR99712.
- ATP [cytosol] + Sn-Glycero-3-phosphoethanolamine [periplasm] + H2O [cytosol] -> ADP [cytosol] + Sn-Glycero-3-phosphoethanolamine [cytosol] + H+ [cytosol] + Phosphate [cytosol]. Sn-glycerol-3-phosphoethanolamine transport via ABC system (periplasm), encoded by (k141_54_263 and k141_54_266) or (k141_54_263 and k141_54_265 and k141_54_266). MetaNetX MNXR99883.
- ATP [cytosol] + D-Galactose [periplasm] + H2O [cytosol] -> ADP [cytosol] + D-Galactose [cytosol] + H+ [cytosol] + Phosphate [cytosol]. D-galactose transport via ABC system (periplasm) (EC 3.6.3.17), encoded by k141_54_152 or (k141_39_225 and k141_54_152) or (k141_54_152 and k141_54_153) or (k141_39_225 and k141_54_152 and k141_54_153) or (k141_54_152 and k141_54_153 and k141_54_154). MetaNetX MNXR100023.
- D-Glucuronate [periplasm] + H+ [periplasm] -> D-Glucuronate [cytosol] + H+ [cytosol]. D-glucuronate transport via proton symport, reversible (periplasm), encoded by k141_54_174 and k141_54_176. Rhea 28955, 28956; MetaNetX MNXR100234.
- ATP [cytosol] + D-Glucose [periplasm] + H2O [cytosol] -> ADP [cytosol] + D-Glucose [cytosol] + H+ [cytosol] + Phosphate [cytosol]. D-glucose transport via ABC system (periplasm) (EC 3.6.3.17), encoded by k141_54_266 or (k141_54_152 and k141_54_153) or (k141_54_152 and k141_54_153 and k141_54_154). MetaNetX MNXR100236.
- ATP [cytosol] + L-Glutamine [periplasm] + H2O [cytosol] -> ADP [cytosol] + L-Glutamine [cytosol] + H+ [cytosol] + Phosphate [cytosol]. L-glutamine transport via ABC system (periplasm) (EC 3.6.3.21), encoded by (k141_18_26 and k141_18_27) or (k141_18_24 and k141_18_26 and k141_18_27). Rhea 29895, 29896; MetaNetX MNXR100258.
- ATP [cytosol] + L-Glutamate [periplasm] + H2O [cytosol] -> ADP [cytosol] + L-Glutamate [cytosol] + H+ [cytosol] + Phosphate [cytosol]. L-glutamate transport via ABC system (periplasm) (EC 3.6.3.21), encoded by (k141_18_26 and k141_18_27) or (k141_18_27 and k141_39_209) or (k141_18_27 and k141_39_209 and k141_55_19). Rhea 29035, 29036; MetaNetX MNXR100299.
- L-Glutamate [periplasm] + H+ [periplasm] -> L-Glutamate [cytosol] + H+ [cytosol]. L-glutamate transport via proton symport, reversible (periplasm), encoded by k141_39_173 or k141_54_176. MetaNetX MNXR100300.
- L-Glutamate [periplasm] + Sodium [periplasm] -> L-Glutamate [cytosol] + Sodium [cytosol]. Na+/glutamate symport (periplasm), encoded by k141_39_264 or k141_54_176. Rhea 29031, 29032; MetaNetX MNXR100285.
- ATP [cytosol] + Glycerol 3-phosphate [periplasm] + H2O [cytosol] -> ADP [cytosol] + Glycerol 3-phosphate [cytosol] + H+ [cytosol] + Phosphate [cytosol]. Sn-Glycerol 3-phosphate transport via ABC system (periplasm) (EC 3.6.3.20), encoded by (k141_54_263 and k141_54_266) or (k141_54_263 and k141_54_265 and k141_54_266). Rhea 21668, 21669; MetaNetX MNXR100320.
- Glycerol [cytosol] <-> Glycerol [periplasm]. Glycerol transport via channel (periplasm), spontaneous (no gene). Rhea 29675, 29676; MetaNetX MNXR100343.
- Glycine [periplasm] + Sodium [periplasm] -> Glycine [cytosol] + Sodium [cytosol]. Glycine transport in via sodium symport (periplasm), encoded by k141_47_35. MetaNetX MNXR100351.
- Guanine [periplasm] + H+ [periplasm] -> Guanine [cytosol] + H+ [cytosol]. Guanine transport in via proton symport (periplasm), encoded by k141_11_41. MetaNetX MNXR100466.
- Guanine [periplasm] <-> Guanine [cytosol]. Guanine transport via diffusion (periplasm), encoded by k141_11_41. MetaNetX MNXR100465.
- H2O [periplasm] <-> H2O [cytosol]. H2O transport via diffusion (periplasm), spontaneous (no gene). Rhea 29667, 29668; MetaNetX MNXR98641.
- Hydrogen [periplasm] <-> Hydrogen [cytosol]. Hydrogen transport diffusion (periplasm), encoded by (k141_15_111 and k141_15_114 and k141_15_115) (can also be spontaneous). MetaNetX MNXR100495.
- H+ [periplasm] + Hexanoate (n-C6:0) [periplasm] -> H+ [cytosol] + Hexanoate (n-C6:0) [cytosol]. Hexanoate transport via proton symport, reversible (periplasm), encoded by k141_54_198. MetaNetX MNXR100622.
- Mercury charged 2 [periplasm] -> Mercury charged 2 [cytosol]. Mercury  Hg2  transport via diffusion  periplasm to cytoplasm, no gene assigned.
- H+ [periplasm] + Hypoxanthine [periplasm] -> H+ [cytosol] + Hypoxanthine [cytosol]. Hypoxanthine transport in via proton symport (periplasm), encoded by k141_11_41. MetaNetX MNXR100748.
- Hypoxanthine [periplasm] <-> Hypoxanthine [cytosol]. Hypoxanthine transport (periplasm), encoded by k141_11_41. MetaNetX MNXR100749.
- H+ [periplasm] + Indole [periplasm] -> H+ [cytosol] + Indole [cytosol]. Indole transport via proton symport, irreversible (periplasm), encoded by k141_25_120 or (k141_25_120 and k141_25_121). Rhea 29227, 29228; MetaNetX MNXR100835.
- H+ [periplasm] + Lactose [cytosol] -> H+ [cytosol] + Lactose [periplasm]. Lactose transport via proton aniport (periplasm), no gene assigned. Rhea 28863, 28864; MetaNetX MNXR101026.
- ATP [cytosol] + H2O [cytosol] + L-Leucine [periplasm] -> ADP [cytosol] + H+ [cytosol] + L-Leucine [cytosol] + Phosphate [cytosol]. L-leucine transport via ABC system (periplasm), encoded by (k141_18_27 and k141_39_209 and k141_55_19) or (k141_47_139 and k141_47_141 and k141_59_7 and k141_59_9) or (k141_47_140 and k141_47_141 and k141_59_7 and k141_59_8) or (k141_47_138 and k141_47_140 and k141_47_141 and k141_54_224 and k141_59_8) or (k141_47_140 and k141_47_141 and k141_59_11 and k141_59_7 and k141_59_8). Rhea 29807, 29808; MetaNetX MNXR101054.
- H+ [periplasm] + L-Leucine [periplasm] -> H+ [cytosol] + L-Leucine [cytosol]. L-leucine reversible transport via proton symport (periplasm), encoded by k141_54_107. MetaNetX MNXR101055.
- 2 H+ [periplasm] + D-Malate [periplasm] -> 2 H+ [cytosol] + D-Malate [cytosol]. D-Malate transport via proton symport (2 H) (periplasm), encoded by k141_39_173 or k141_54_357. Rhea 28715, 28716; MetaNetX MNXR101340.
- ATP [cytosol] + H2O [cytosol] + Maltohexaose [periplasm] -> ADP [cytosol] + H+ [cytosol] + Maltohexaose [cytosol] + Phosphate [cytosol]. Maltohexaose transport via ABC system (periplasm), encoded by k141_54_266. MetaNetX MNXR101353.
- 2 H+ [periplasm] + L-Malate [periplasm] -> 2 H+ [cytosol] + L-Malate [cytosol]. Malate transport via proton symport (2 H) (periplasm), encoded by k141_39_173 or k141_54_357. Rhea 29339, 29340; MetaNetX MNXR101370.
- 3 H+ [periplasm] + L-Malate [periplasm] -> 3 H+ [cytosol] + L-Malate [cytosol]. Malate transport via proton symport (3 H) (periplasm), encoded by k141_54_335. MetaNetX MNXR101371.
- 5-Methylcytosine [periplasm] + H+ [periplasm] -> 5-Methylcytosine [cytosol] + H+ [cytosol]. Cytosine transport in via proton symport  periplasm, no gene assigned.
- Methanol [periplasm] <-> Methanol [cytosol]. Methanol reversible transport via diffusion (periplasm), spontaneous (no gene). Rhea 34871, 34872; MetaNetX MNXR101464.
- ATP [cytosol] + H2O [cytosol] + D-Methionine [periplasm] -> ADP [cytosol] + H+ [cytosol] + D-Methionine [cytosol] + Phosphate [cytosol]. D-methionine transport via ABC system (periplasm), encoded by (k141_62_59 and k141_62_60) or (k141_50_2 and k141_62_59 and k141_62_60). Rhea 29767, 29768; MetaNetX MNXR101472.
- ATP [cytosol] + H2O [cytosol] + L-Methionine [periplasm] -> ADP [cytosol] + H+ [cytosol] + L-Methionine [cytosol] + Phosphate [cytosol]. L-methionine transport via ABC system (periplasm), encoded by (k141_62_59 and k141_62_60) or (k141_18_27 and k141_39_209 and k141_55_19) or (k141_50_2 and k141_62_59 and k141_62_60). Rhea 29779, 29780; MetaNetX MNXR101489.
- H+ [periplasm] + Magnesium [periplasm] -> H+ [cytosol] + Magnesium [cytosol]. Magnesium transport in via proton symport (periplasm), encoded by k141_39_233. MetaNetX MNXR101553.
- M-Xylene [periplasm] <-> M-Xylene [cytosol]. Passive diffusion, no gene assigned. MetaNetX MNXR101794.
- Nitrogen [periplasm] <-> Nitrogen [cytosol]. Nitrogen exchange, diffusion (periplasm), no gene assigned. MetaNetX MNXR101799.
- ATP [cytosol] + H2O [cytosol] + Ornithine [periplasm] -> ADP [cytosol] + H+ [cytosol] + Ornithine [cytosol] + Phosphate [cytosol]. Ornithine transport via ABC system (periplasm) (EC 3.6.3.21), encoded by k141_18_26 or k141_55_20 or (k141_39_208 and k141_39_210) or (k141_39_208 and k141_55_20) or (k141_18_24 and k141_18_26 and k141_18_27 and k141_39_209). Rhea 29883, 29884; MetaNetX MNXR102222.
- ATP [cytosol] + H2O [cytosol] + 1,2-didodecanoyl-sn-glycerol 3-phosphate [cytosol] -> ADP [cytosol] + H+ [cytosol] + 1,2-didodecanoyl-sn-glycerol 3-phosphate [periplasm] + Phosphate [cytosol]. Phosphatidate transport via ABC system (n-C12:0, periplasm), encoded by k141_15_62. MetaNetX MNXR102304.
- ATP [cytosol] + H2O [cytosol] + 1,2-ditetradec-7-enoyl-sn-glycerol 3-phosphate [cytosol] -> ADP [cytosol] + H+ [cytosol] + 1,2-ditetradec-7-enoyl-sn-glycerol 3-phosphate [periplasm] + Phosphate [cytosol]. Phosphatidate transport via ABC system (n-C14:1, periplasm), encoded by k141_15_62. MetaNetX MNXR102306.
- ATP [cytosol] + H2O [cytosol] + 1,2-dihexadec-9-enoyl-sn-glycerol 3-phosphate [cytosol] -> ADP [cytosol] + H+ [cytosol] + 1,2-dihexadec-9-enoyl-sn-glycerol 3-phosphate [periplasm] + Phosphate [cytosol]. Phosphatidate transport via ABC system (n-C16:1, periplasm), encoded by k141_15_62. MetaNetX MNXR102308.
- ATP [cytosol] + H2O [cytosol] + Phosphatidylethanolamine (didodecanoyl, n-C12:0) [cytosol] -> ADP [cytosol] + H+ [cytosol] + Phosphatidylethanolamine (didodecanoyl, n-C12:0) [periplasm] + Phosphate [cytosol]. Phosphatidylethanolamine transport via ABC system (n-C12:0, periplasm), encoded by k141_15_62. MetaNetX MNXR102441.

Subsystem: Transport, Inner Membrane